NAD Metabolism in Granulicatella adiacens ATCC 49175
Subsystem of EMBL GEMs Granulicatella adiacens ATCC 49175, a genome-scale metabolic model of Granulicatella adiacens ATCC 49175. It holds 3 reactions and 4 genes.
The model file names no subsystems; reactions are grouped by the subsystem or pathway that their identifiers have in BiGG, VMH, KEGG or MetaCyc, so a group may be only a fragment of its pathway.

1. Nicotinate-mononucleotide adenylyltransferase, EC 6.3.5.1
   ATP + Deamino-NAD+ + L-Glutamine + H2O → AMP + L-Glutamate + H+ + NAD+ + Diphosphate  (cytosol)
   Genes: larE [WP_005606379_1]

2. Nicotinamide ribonucleotide phosphohydrolase, EC 3.1.3.5
   H2O + NMN → Phosphate + N Ribosylnicotinamide C11H15N2O5  (cytosol)
   Genes: WP_005606874.1

3. Purine nucleoside phosphorylase, EC 2.4.2.1
   Phosphate + N Ribosylnicotinamide C11H15N2O5 ⇌ H+ + Nicotinamide + Alpha-D-Ribose 1-phosphate  (cytosol)
   Genes: deoD [WP_005605422_1] or K8O88_RS08965 [WP_005605723_1]